# Biosynthesis of cofactors - Brevibacillus sedimenti (part 2 of 2)
KEGG pathway ased01240
Organism: Brevibacillus sedimenti (Prokaryotes > Bacteria > Bacilli > Brevibacillus)
The steps and any description are KEGG's general ones. This genome's genes are matched to them by orthology.
Only part of this genome's gene assignments is listed here.

Thiamine biosynthesis, prokaryotes, AIR (+ DXP/glycine) => TMP/TPP (module M00895, partly present):
Step 4: 1-Deoxy-D-xylulose 5-phosphate + Iminoglycine + Thiocarboxy-[sulfur-carrier protein] => 2-[(2R,5Z)-2-Carboxy-4-methylthiazol-5(2H)-ylidene]ethyl phosphate. 1-Deoxy-D-xylulose 5-phosphate + Iminoglycine + Thiocarboxy-[sulfur-carrier protein] <=> 2-[(2R,5Z)-2-Carboxy-4-methylthiazol-5(2H)-ylidene]ethyl phosphate + Sulfur-carrier protein + 2 H2O (R10247, EC 2.8.1.10). Catalysed by thiazole synthase: IRT44_15315.
Step 5: 2-[(2R,5Z)-2-Carboxy-4-methylthiazol-5(2H)-ylidene]ethyl phosphate <=> 2-(2-Carboxy-4-methylthiazol-5-yl)ethyl phosphate (R09977, EC 5.3.99.10). Catalysed by thiazole tautomerase (transcriptional regulator TenI): IRT44_15490.
Step 6: New starting compound: Aminoimidazole ribotide => 4-Amino-2-methyl-5-(phosphooxymethyl)pyrimidine. Aminoimidazole ribotide + S-Adenosyl-L-methionine <=> 4-Amino-2-methyl-5-(phosphooxymethyl)pyrimidine + 5'-Deoxyadenosine + L-Methionine + Formate + CO (R03472, EC 4.1.99.17). Catalysed by phosphomethylpyrimidine synthase: thiC (IRT44_17570).
Step 7: 4-Amino-2-methyl-5-(phosphooxymethyl)pyrimidine => 4-Amino-5-hydroxymethyl-2-methylpyrimidine diphosphate. ATP + 4-Amino-2-methyl-5-(phosphooxymethyl)pyrimidine <=> ADP + 4-Amino-5-hydroxymethyl-2-methylpyrimidine diphosphate (R04509, EC 2.7.4.7). Catalysed by hydroxymethylpyrimidine/phosphomethylpyrimidine kinase: thiD (IRT44_12875).
Step 8: 4-Amino-5-hydroxymethyl-2-methylpyrimidine diphosphate + 2-(2-Carboxy-4-methylthiazol-5-yl)ethyl phosphate => Thiamin monophosphate. 4-Amino-5-hydroxymethyl-2-methylpyrimidine diphosphate + 2-(2-Carboxy-4-methylthiazol-5-yl)ethyl phosphate <=> Thiamin monophosphate + Diphosphate + CO2 (R10712, EC 2.5.1.3). Catalysed by thiamine-phosphate pyrophosphorylase: IRT44_15485.
Step 9: Thiamin monophosphate => Thiamin diphosphate. ATP + Thiamin monophosphate <=> ADP + Thiamin diphosphate (R00617, EC 2.7.4.16). Catalysed by thiamine-monophosphate kinase: thiL (IRT44_07390).

Tetrahydrofolate biosynthesis, mediated by ribA and trpF, GTP => THF (module M00840, partly present):
Step 1: GTP => 2,5-Diamino-6-(5-phospho-D-ribosylamino)pyrimidin-4(3H)-one. Reaction R00425 (IRT44_02140), as in step 1 of module M00125.
Step 2: 2,5-Diamino-6-(5-phospho-D-ribosylamino)pyrimidin-4(3H)-one => Dihydroneopterin phosphate. Reaction R11072.
Step 3: Dihydroneopterin phosphate => 7,8-Dihydroneopterin. Reaction R04621.
Step 4: 7,8-Dihydroneopterin => 6-(Hydroxymethyl)-7,8-dihydropterin. 7,8-Dihydroneopterin <=> Glycolaldehyde + 6-(Hydroxymethyl)-7,8-dihydropterin (R03504, EC 4.1.2.25). Catalysed by 7,8-dihydroneopterin aldolase/epimerase/oxygenase: folB (IRT44_06060).
Step 5: 6-(Hydroxymethyl)-7,8-dihydropterin => 6-Hydroxymethyl-7,8-dihydropterin diphosphate. ATP + 6-(Hydroxymethyl)-7,8-dihydropterin <=> AMP + 6-Hydroxymethyl-7,8-dihydropterin diphosphate (R03503, EC 2.7.6.3). Catalysed by 2-amino-4-hydroxy-6-hydroxymethyldihydropteridine diphosphokinase: folK (IRT44_06065).
Step 6: From the product of step 4: 6-(Hydroxymethyl)-7,8-dihydropterin => Dihydropteroate. 6-(Hydroxymethyl)-7,8-dihydropterin + 4-Aminobenzoate <=> Dihydropteroate + H2O (R03066, EC 2.5.1.15). Catalysed by dihydropteroate synthase: folP (IRT44_06055).
Step 7: From the product of step 5: 6-Hydroxymethyl-7,8-dihydropterin diphosphate => Dihydropteroate. 6-Hydroxymethyl-7,8-dihydropterin diphosphate + 4-Aminobenzoate <=> Diphosphate + Dihydropteroate (R03067, EC 2.5.1.15). Catalysed by dihydropteroate synthase: folP.
Step 8: Dihydropteroate => Dihydrofolate. ATP + Dihydropteroate + L-Glutamate <=> ADP + Orthophosphate + Dihydrofolate (R02237, EC 6.3.2.12, 6.3.2.17). Catalysed by dihydrofolate synthase / folylpolyglutamate synthase: IRT44_11505.
Step 9: Dihydrofolate <=> Tetrahydrofolate. Tetrahydrofolate + NAD+ <=> Dihydrofolate + NADH + H+ (R00936, EC 1.5.1.3). Catalysed by dihydrofolate reductase: IRT44_01320. Alternatively: Tetrahydrofolate + NADP+ <=> Dihydrofolate + NADPH + H+ (R00939, EC 1.5.1.3). Catalysed by dihydrofolate reductase: IRT44_01320.

Cobalamin biosynthesis, aerobic, uroporphyrinogen III => precorrin 2 => cobyrinate a,c-diamide (module M00925, partly present):
Step 1: Uroporphyrinogen III => Precorrin 2. Reaction R03194 (cobA, IRT44_11390), as in step 1 of module M00924.
Step 2: Precorrin 2 => Precorrin 3A. S-Adenosyl-L-methionine + Precorrin 2 <=> S-Adenosyl-L-homocysteine + Precorrin 3A + H+ (R03948, EC 2.1.1.130). Catalysed by precorrin-2/cobalt-factor-2 C20-methyltransferase: cobI.
Step 3: Precorrin 3A => Precorrin 3B. Reaction R05217.
Step 4: Precorrin 3B => Precorrin 4. Reaction R05180.
Step 5: Precorrin 4 => Precorrin 5. S-Adenosyl-L-methionine + Precorrin 4 <=> S-Adenosyl-L-homocysteine + Precorrin 5 (R05181, EC 2.1.1.133). Catalysed by precorrin-4/cobalt-precorrin-4 C11-methyltransferase: cobM.
Step 6: Precorrin 5 => Precorrin 6X. Reaction R05219.
Step 7: Precorrin 6X => Precorrin 6Y. Precorrin 6Y + NADP+ <=> Precorrin 6X + NADPH + H+ (R05150, EC 1.3.1.54). Catalysed by precorrin-6A/cobalt-precorrin-6A reductase: cobK.
Step 8: Precorrin 6Y => Precorrin 8X. 2 S-Adenosyl-L-methionine + Precorrin 6Y <=> 2 S-Adenosyl-L-homocysteine + Precorrin 8X + CO2 (R05149, EC 2.1.1.132). Catalysed by precorrin-6B C5,15-methyltransferase / cobalt-precorrin-6B C5,C15-methyltransferase: cbiE.
Step 9: Precorrin 8X <=> Hydrogenobyrinate (R05177, EC 5.4.99.61). Catalysed by precorrin-8X/cobalt-precorrin-8 methylmutase: IRT44_09820.
Step 10: Hydrogenobyrinate => Hydrogenobyrinate a,c diamide. Hydrogenobyrinate + 2 L-Glutamine + 2 ATP + 2 H2O <=> Hydrogenobyrinate a,c diamide + 2 Orthophosphate + 2 L-Glutamate + 2 ADP (R05224, EC 6.3.5.9). Catalysed by cobyrinic acid a,c-diamide synthase: IRT44_09850.
Step 11: Hydrogenobyrinate a,c diamide => Cob(II)yrinate a,c diamide. Reaction R05227.

De novo pyrimidine biosynthesis, glutamine (+ PRPP) => UMP (module M00051, partly present):
Step 1: L-Glutamine => Carbamoyl phosphate. 2 ATP + L-Glutamine + HCO3- + H2O <=> 2 ADP + Orthophosphate + L-Glutamate + Carbamoyl phosphate (R00575, EC 6.3.5.5). Catalysed by carbamoyl-phosphate synthase large subunit: carB (IRT44_03560), carB (IRT44_18180); carbamoyl-phosphate synthase small subunit: IRT44_03565, carA (IRT44_18185).
Step 2: Carbamoyl phosphate => N-Carbamoyl-L-aspartate. Carbamoyl phosphate + L-Aspartate <=> Orthophosphate + N-Carbamoyl-L-aspartate (R01397, EC 2.1.3.2). Catalysed by aspartate carbamoyltransferase catalytic subunit: IRT44_18195.
Step 3: N-Carbamoyl-L-aspartate => (S)-Dihydroorotate. (S)-Dihydroorotate + H2O <=> N-Carbamoyl-L-aspartate (R01993, EC 3.5.2.3). Catalysed by dihydroorotase: IRT44_11080, IRT44_18190.
Step 4: (S)-Dihydroorotate => Orotate. (S)-Dihydroorotate + Quinone <=> Orotate + Hydroquinone (R01868, EC 1.3.5.2). Catalysed by dihydroorotate dehydrogenase: IRT44_02635.
Step 5: Orotate + 5-Phospho-alpha-D-ribose 1-diphosphate => Orotidine 5'-phosphate. Orotidine 5'-phosphate + Diphosphate <=> Orotate + 5-Phospho-alpha-D-ribose 1-diphosphate (R01870, EC 2.4.2.10). Catalysed by orotate phosphoribosyltransferase: IRT44_18170.
Step 6: Orotidine 5'-phosphate => UMP. Orotidine 5'-phosphate <=> UMP + CO2 (R00965, EC 4.1.1.23). Catalysed by orotidine-5'-phosphate decarboxylase: pyrF (IRT44_18175).

NAD biosynthesis, tryptophan => quinolinate => NAD (module M00912, partly present):
Step 1: L-Tryptophan => L-Formylkynurenine. Reaction R00678.
Step 2: L-Formylkynurenine => L-Kynurenine. L-Formylkynurenine + H2O <=> Formate + L-Kynurenine (R01959, EC 3.5.1.9). Catalysed by arylformamidase: IRT44_16895.
Step 3: L-Kynurenine => 3-Hydroxy-L-kynurenine. Reaction R01960.
Step 4: 3-Hydroxy-L-kynurenine => 3-Hydroxyanthranilate. Reaction R02668.
Step 5: 3-Hydroxyanthranilate => 2-Amino-3-carboxymuconate semialdehyde. 3-Hydroxyanthranilate + Oxygen <=> 2-Amino-3-carboxymuconate semialdehyde (R02665, EC 1.13.11.6). Catalysed by 3-hydroxyanthranilate 3,4-dioxygenase: IRT44_17650.
Step 6: 2-Amino-3-carboxymuconate semialdehyde => Quinolinate. Quinolinate + H2O <=> 2-Amino-3-carboxymuconate semialdehyde (R04293). Non-enzymatic.
Step 7: Quinolinate => Nicotinate D-ribonucleotide. Reaction R03348 (nadC), as in step 3 of module M00115.
Step 8: Nicotinate D-ribonucleotide => Deamino-NAD+. Reaction R03005 (IRT44_12235), as in step 4 of module M00115.
Step 9: Deamino-NAD+ => NAD+. Reaction R00189 (nadE), as in step 5 of module M00115.

Menaquinone biosynthesis, futalosine pathway (module M00930, partly present):
Step 1: Chorismate => 3-[(1-Carboxyvinyl)oxy]benzoate. Chorismate <=> 3-[(1-Carboxyvinyl)oxy]benzoate + H2O (R10666, EC 4.2.1.151). Catalysed by chorismate dehydratase: IRT44_14390.
Step 2: 3-[(1-Carboxyvinyl)oxy]benzoate => 6-Amino-6-deoxyfutalosine. S-Adenosyl-L-methionine + 3-[(1-Carboxyvinyl)oxy]benzoate + H2O <=> 6-Amino-6-deoxyfutalosine + L-Methionine + HCO3- (R10667, EC 2.5.1.120). Catalysed by aminodeoxyfutalosine synthase: mqnE (IRT44_01985).
Step 3: 6-Amino-6-deoxyfutalosine => Futalosine. Reaction R10695.
Step 4: Futalosine => Dehypoxanthine futalosine. Futalosine + H2O <=> Dehypoxanthine futalosine + Hypoxanthine (R08587, EC 3.2.2.26). Catalysed by futalosine hydrolase: IRT44_08840.
Step 5: Dehypoxanthine futalosine => Cyclic dehypoxanthine futalosine. Dehypoxanthine futalosine + S-Adenosyl-L-methionine <=> Cyclic dehypoxanthine futalosine + 5'-Deoxyadenosine + L-Methionine (R08588, EC 1.21.98.1). Catalysed by cyclic dehypoxanthinyl futalosine synthase: mqnC (IRT44_10670).
Step 6: Cyclic dehypoxanthine futalosine => 1,4-Dihydroxy-6-naphthoate. Cyclic dehypoxanthine futalosine <=> 1,4-Dihydroxy-6-naphthoate + Glycerone (R08589, EC 4.1.99.29). Catalysed by 5,8-dihydroxy-2-naphthoate synthase: IRT44_08845.

C1-unit interconversion, prokaryotes (module M00140, partly present):
Step 1: Tetrahydrofolate => 5,10-Methylenetetrahydrofolate. 5,10-Methylenetetrahydrofolate + Glycine + H2O <=> Tetrahydrofolate + L-Serine (R00945, EC 2.1.2.1). Catalysed by glycine hydroxymethyltransferase: IRT44_04185.
Step 2: 5,10-Methylenetetrahydrofolate <=> 5,10-Methenyltetrahydrofolate. 5,10-Methylenetetrahydrofolate + NADP+ <=> 5,10-Methenyltetrahydrofolate + NADPH (R01220, EC 1.5.1.5). Catalysed by methylenetetrahydrofolate dehydrogenase (NADP+) / methenyltetrahydrofolate cyclohydrolase: folD (IRT44_13755).
Step 3: 5,10-Methenyltetrahydrofolate <=> 10-Formyltetrahydrofolate. 5,10-Methenyltetrahydrofolate + H2O <=> 10-Formyltetrahydrofolate + H+ (R01655, EC 3.5.4.9). Catalysed by methylenetetrahydrofolate dehydrogenase (NADP+) / methenyltetrahydrofolate cyclohydrolase: folD.
Step 4: 10-Formyltetrahydrofolate => Tetrahydrofolate. Reaction R00943.

Biotin biosynthesis, pimeloyl-ACP/CoA => biotin (module M00123, partly present):
Step 1: Pimeloyl-[acyl-carrier protein] => 8-Amino-7-oxononanoate. Reaction R10124.
Step 2: New starting compound: Pimeloyl-CoA => 8-Amino-7-oxononanoate. Reaction R03210.
Step 3: 8-Amino-7-oxononanoate => 7,8-Diaminononanoate. S-Adenosyl-L-methionine + 8-Amino-7-oxononanoate <=> S-Adenosyl-4-methylthio-2-oxobutanoate + 7,8-Diaminononanoate (R03231, EC 2.6.1.62). Catalysed by adenosylmethionine---8-amino-7-oxononanoate aminotransferase: bioA (IRT44_04155).
Step 4: 7,8-Diaminononanoate => Dethiobiotin. ATP + 7,8-Diaminononanoate + CO2 <=> ADP + Orthophosphate + Dethiobiotin (R03182, EC 6.3.3.3). Catalysed by dethiobiotin synthetase: bioD (IRT44_04150).
Step 5: Dethiobiotin => Biotin. Dethiobiotin + Sulfur donor + 2 S-Adenosyl-L-methionine + 2 e- + 2 H+ <=> Biotin + 2 L-Methionine + 2 5'-Deoxyadenosine (R01078, EC 2.8.1.6). Catalysed by biotin synthase: bioB (IRT44_04145).

Further reactions:
- (1R,6R)-6-Hydroxy-2-succinylcyclohexa-2,4-diene-1-carboxylate => 2-Succinylbenzoate. 2-Succinylbenzoate + H2O <=> (1R,6R)-6-Hydroxy-2-succinylcyclohexa-2,4-diene-1-carboxylate (R04031, EC 4.2.1.113). Catalysed by o-succinylbenzoate synthase: menC (IRT44_01020).
- Demethylmenaquinol => Menaquinol. Demethylmenaquinol + S-Adenosyl-L-methionine <=> Menaquinol + S-Adenosyl-L-homocysteine (R09736, EC 2.1.1.163). Catalysed by demethylmenaquinone methyltransferase / 2-methoxy-6-polyprenyl-1,4-benzoquinol methylase: IRT44_14375.
- 4-Hydroxybenzoate + all-trans-Polyprenyl diphosphate => 4-Hydroxy-3-polyprenylbenzoate. all-trans-Polyprenyl diphosphate + 4-Hydroxybenzoate <=> 4-Hydroxy-3-polyprenylbenzoate + Diphosphate (R05000, EC 2.5.1.39). Catalysed by 4-hydroxybenzoate polyprenyltransferase: IRT44_14380.
- 4-Hydroxy-3-polyprenylbenzoate => 2-Polyprenylphenol. 2-Polyprenylphenol + CO2 <=> 4-Hydroxy-3-polyprenylbenzoate (R04985, EC 4.1.1.98). Catalysed by flavin prenyltransferase: IRT44_14385.
- 2-Methoxy-6-all-trans-polyprenyl-1,4-benzoquinol => 5-Methoxy-2-methyl-3-(all-trans-polyprenyl)benzene-1,4-diol. S-Adenosyl-L-methionine + 2-Methoxy-6-all-trans-polyprenyl-1,4-benzoquinol <=> S-Adenosyl-L-homocysteine + 5-Methoxy-2-methyl-3-(all-trans-polyprenyl)benzene-1,4-diol (R09737, EC 2.1.1.201). Catalysed by demethylmenaquinone methyltransferase / 2-methoxy-6-polyprenyl-1,4-benzoquinol methylase: IRT44_14375.
- D-Fructose 6-phosphate => D-Mannose 6-phosphate. D-Mannose 6-phosphate <=> D-Fructose 6-phosphate (R00772, EC 5.3.1.8). Catalysed by mannose-6-phosphate isomerase: manA (IRT44_09415).
- UDP-glucose => UDP-glucuronate. UDP-glucose + H2O + 2 NAD+ <=> UDP-glucuronate + 2 NADH + 2 H+ (R00286, EC 1.1.1.22). Catalysed by UDPglucose 6-dehydrogenase: IRT44_14690, IRT44_19070.
- Thiamine => Thiamin diphosphate. ATP + Thiamine <=> AMP + Thiamin diphosphate (R00619, EC 2.7.6.2). Catalysed by thiamine pyrophosphokinase: IRT44_04550.
- Phosphoenolpyruvate => (2R)-O-Phospho-3-sulfolactate. (2R)-O-Phospho-3-sulfolactate <=> Sulfite + Phosphoenolpyruvate (R07476, EC 4.4.1.19). Catalysed by phosphosulfolactate synthase: IRT44_13665.
- (2R)-O-Phospho-3-sulfolactate => (2R)-3-Sulfolactate. (2R)-O-Phospho-3-sulfolactate + H2O <=> (2R)-3-Sulfolactate + Orthophosphate (R05789, EC 3.1.3.71). Catalysed by 2-phosphosulfolactate phosphatase: IRT44_13660, IRT44_15185.
- 8-Amino-7-(carboxyamino)nonanoate => Dethiobiotin. 8-Amino-7-(carboxyamino)nonanoate + ATP <=> Dethiobiotin + ADP + Orthophosphate (R12934, EC 6.3.3.3). Catalysed by dethiobiotin synthetase: bioD.
- [Lipoyl-carrier protein E2]-N6-octanoyl-L-lysine => Enzyme N6-(dihydrolipoyl)lysine. [Lipoyl-carrier protein E2]-N6-octanoyl-L-lysine + [Fe-S] cluster scaffold protein carrying a [4Fe-4S]2+ cluster + 2 S-Adenosyl-L-methionine + 2 Reduced [2Fe-2S] ferredoxin + 8 H+ <=> Enzyme N6-(dihydrolipoyl)lysine + [Fe-S] cluster scaffold protein + 2 Hydrogen sulfide + 4 Fe2+ + 2 L-Methionine + 2 5'-Deoxyadenosine + 2 Oxidized [2Fe-2S] ferredoxin (R12423, EC 2.8.1.8). Catalysed by lipoyl synthase: lipA.
- Fe-coproporphyrin III => Heme. Fe-coproporphyrin III + 2 S-Adenosyl-L-methionine <=> Heme + 2 CO2 + 2 5'-Deoxyadenosine + 2 L-Methionine (R12002, EC 1.3.98.6). Catalysed by AdoMet-dependent heme synthase: IRT44_09325.
- D-Ribose 5-phosphate + D-Glyceraldehyde 3-phosphate + L-Glutamine => Pyridoxal phosphate. D-Ribose 5-phosphate + D-Glyceraldehyde 3-phosphate + L-Glutamine <=> Pyridoxal phosphate + L-Glutamate + 3 H2O + Orthophosphate (R10089, EC 4.3.3.6). Catalysed by pyridoxal 5'-phosphate synthase pdxS subunit: pdxS (IRT44_05325); pyridoxal 5'-phosphate synthase pdxT subunit: pdxT (IRT44_05330).
- 4-Amino-4-deoxychorismate => 4-Aminobenzoate. 4-Amino-4-deoxychorismate <=> 4-Aminobenzoate + Pyruvate (R05553, EC 4.1.3.38). Catalysed by 4-amino-4-deoxychorismate lyase: pabC (IRT44_06050).
- Phylloquinone => Phylloquinol. Phylloquinone + NADH + H+ <=> Phylloquinol + NAD+ (R03816, EC 1.6.5.2). Catalysed by NAD(P)H dehydrogenase (quinone): IRT44_04565, IRT44_12815.
- Heme => Heme O. Heme + H2O + trans,trans-Farnesyl diphosphate <=> Heme O + Diphosphate (R07411, EC 2.5.1.141). Catalysed by heme o synthase: cyoE (IRT44_02850).
- Heme O => Heme A. Heme O + H2O + 2 Acceptor <=> Heme A + 2 Reduced acceptor (R07412, EC 1.17.99.9). Catalysed by heme a synthase: IRT44_02845.
- GTP => 7,8-Dihydroneopterin 3'-triphosphate. GTP + H2O <=> 7,8-Dihydroneopterin 3'-triphosphate + Formate (R00424, EC 3.5.4.16). Catalysed by GTP cyclohydrolase IA: folE (IRT44_14340).
- 7,8-Dihydroneopterin 3'-triphosphate => 6-Pyruvoyltetrahydropterin. 7,8-Dihydroneopterin 3'-triphosphate <=> 6-Pyruvoyltetrahydropterin + Triphosphate (R04286, EC 4.2.3.12). Catalysed by 6-pyruvoyltetrahydropterin/6-carboxytetrahydropterin synthase: queD (IRT44_01750).
- 4-Methyl-5-(2-phosphooxyethyl)thiazole + 4-Amino-5-hydroxymethyl-2-methylpyrimidine diphosphate => Thiamin monophosphate. 4-Amino-5-hydroxymethyl-2-methylpyrimidine diphosphate + 4-Methyl-5-(2-phosphooxyethyl)thiazole <=> Diphosphate + Thiamin monophosphate (R03223, EC 2.5.1.3). Catalysed by thiamine-phosphate pyrophosphorylase: IRT44_15485.
- Menaquinone => Menaquinol. Menaquinone + H+ + NADH <=> Menaquinol + NAD+ (R02964, EC 1.6.5.2). Catalysed by NAD(P)H dehydrogenase (quinone): IRT44_04565, IRT44_12815.
- NAD+ => NADP+. ATP + NAD+ <=> ADP + NADP+ (R00104, EC 2.7.1.23). Catalysed by NAD+ kinase: IRT44_08645, IRT44_13785.
- Dihydrofolate <=> Folate. Dihydrofolate + NAD+ <=> Folate + NADH + H+ (R02235, EC 1.5.1.3). Catalysed by dihydrofolate reductase: IRT44_01320.
- Folate => Tetrahydrofolate. Tetrahydrofolate + 2 NAD+ <=> Folate + 2 NADH + 2 H+ (R00937, EC 1.5.1.3). Catalysed by dihydrofolate reductase: IRT44_01320.
- Tetrahydrofolate <=> THF-L-glutamate. ATP + Tetrahydrofolate + L-Glutamate <=> ADP + Orthophosphate + THF-L-glutamate (R00942, EC 6.3.2.17). Catalysed by dihydrofolate synthase / folylpolyglutamate synthase: IRT44_11505.
- Folate => Tetrahydrofolate. Tetrahydrofolate + 2 NADP+ <=> Folate + 2 NADPH + 2 H+ (R00940, EC 1.5.1.3). Catalysed by dihydrofolate reductase: IRT44_01320.
- Dihydrofolate <=> Folate. Dihydrofolate + NADP+ <=> Folate + NADPH + H+ (R02236, EC 1.5.1.3). Catalysed by dihydrofolate reductase: IRT44_01320.
- UDP-glucuronate <=> UDP-D-galacturonate (R01385, EC 5.1.3.6). Catalysed by UDP-glucuronate 4-epimerase: IRT44_19045.
- Thiamine => 5-(2-Hydroxyethyl)-4-methylthiazole + 4-Amino-5-hydroxymethyl-2-methylpyrimidine. Thiamine + H2O <=> 4-Amino-5-hydroxymethyl-2-methylpyrimidine + 5-(2-Hydroxyethyl)-4-methylthiazole + H+ (R02133, EC 3.5.99.2). Catalysed by thiaminase (transcriptional activator TenA): tenA (IRT44_15305).
- 4-Amino-5-hydroxymethyl-2-methylpyrimidine => 4-Amino-2-methyl-5-(phosphooxymethyl)pyrimidine. ATP + 4-Amino-5-hydroxymethyl-2-methylpyrimidine <=> ADP + 4-Amino-2-methyl-5-(phosphooxymethyl)pyrimidine (R03471, EC 2.7.1.49). Catalysed by hydroxymethylpyrimidine/phosphomethylpyrimidine kinase: thiD.
- 5-(2-Hydroxyethyl)-4-methylthiazole => 4-Methyl-5-(2-phosphooxyethyl)thiazole. ATP + 5-(2-Hydroxyethyl)-4-methylthiazole <=> ADP + 4-Methyl-5-(2-phosphooxyethyl)thiazole (R04448, EC 2.7.1.50). Catalysed by hydroxyethylthiazole kinase: thiM (IRT44_18925).
- Enzyme N6-(dihydrolipoyl)lysine <=> Enzyme N6-(lipoyl)lysine. Enzyme N6-(dihydrolipoyl)lysine + NAD+ <=> Enzyme N6-(lipoyl)lysine + NADH + H+ (R07618, EC 1.8.1.4). Catalysed by dihydrolipoyl dehydrogenase: lpdA (IRT44_02670), lpdA (IRT44_13885), lpdA (IRT44_15815).
- Pyridoxal <=> Pyridoxal phosphate. ATP + Pyridoxal <=> ADP + Pyridoxal phosphate (R00174, EC 2.7.1.35). Catalysed by pyridoxine kinase: pdxK (IRT44_18855).
- L-Methionine => S-Adenosyl-L-methionine. Orthophosphate + Diphosphate + S-Adenosyl-L-methionine <=> ATP + L-Methionine + H2O (R00177, EC 2.5.1.6). Catalysed by S-adenosylmethionine synthetase: IRT44_03765.
- Nicotinate => Nicotinate D-ribonucleotide. Nicotinate D-ribonucleotide + Diphosphate + ADP + Orthophosphate <=> Nicotinate + 5-Phospho-alpha-D-ribose 1-diphosphate + ATP + H2O + H+ (R01724, EC 6.3.4.21). Catalysed by nicotinate phosphoribosyltransferase: IRT44_18135.
- Cob(I)alamin => Cobamide coenzyme. ATP + Cob(I)alamin <=> Triphosphate + Cobamide coenzyme (R01492, EC 2.5.1.17). Catalysed by cob(I)alamin adenosyltransferase: IRT44_09145; cob(I)alamin adenosyltransferase: cobO.
- Pyridoxine <=> Pyridoxine phosphate. ATP + Pyridoxine <=> ADP + Pyridoxine phosphate (R01909, EC 2.7.1.35). Catalysed by pyridoxine kinase: pdxK.
- 3-(4-Hydroxyphenyl)pyruvate => Homogentisate. 3-(4-Hydroxyphenyl)pyruvate + Oxygen <=> Homogentisate + CO2 (R02521, EC 1.13.11.27). Catalysed by 4-hydroxyphenylpyruvate dioxygenase: hppD (IRT44_01225).
- L-Cysteine => [Enzyme]-S-sulfanylcysteine. [Enzyme]-cysteine + L-Cysteine <=> [Enzyme]-S-sulfanylcysteine + L-Alanine (R07460, EC 2.8.1.7). Catalysed by cysteine desulfurase: IRT44_00535, IRT44_11890.
- Reduced FMN => Dimethylbenzimidazole. Reduced FMN + Oxygen <=> Dimethylbenzimidazole + D-Erythrose 4-phosphate + H2O (R09083, EC 1.13.11.79). Catalysed by 5,6-dimethylbenzimidazole synthase: bluB (IRT44_10570).
- Octanoic acid => [Lipoyl-carrier protein E2]-N6-octanoyl-L-lysine. ATP + Octanoic acid + Lipoyl-carrier protein E2 <=> [Lipoyl-carrier protein E2]-N6-octanoyl-L-lysine + AMP + Diphosphate (R12429, EC 6.3.1.20). Catalysed by lipoate---protein ligase: IRT44_09980.
- 7,8-Dihydrobiopterin => Tetrahydrobiopterin. Tetrahydrobiopterin + NADP+ <=> 7,8-Dihydrobiopterin + NADPH + H+ (R11765, EC 1.5.1.3). Catalysed by dihydrofolate reductase: IRT44_01320.
- THF-polyglutamate <=> THF-polyglutamate. ATP + THF-polyglutamate(n) + L-Glutamate <=> ADP + Orthophosphate + THF-polyglutamate(n+1) (R04241, EC 6.3.2.17). Catalysed by dihydrofolate synthase / folylpolyglutamate synthase: IRT44_11505.

Modules complete in this genome:
- Adenine ribonucleotide biosynthesis, IMP => ADP,ATP (M00049)
- Pyrimidine ribonucleotide biosynthesis, UMP => UDP/UTP,CDP/CTP (M00052)
- NAD biosynthesis, aspartate => quinolinate => NAD (M00115)
- Pantothenate biosynthesis, valine/L-aspartate => pantothenate (M00119)
- Coenzyme A biosynthesis, pantothenate => CoA (M00120)
- Pimeloyl-ACP biosynthesis, BioC-BioH pathway, malonyl-ACP => pimeloyl-ACP (M00572)
- Lipoic acid biosynthesis, animals and bacteria, octanoyl-ACP => dihydrolipoyl-H => dihydrolipoyl-E2 (M00883)
- Molybdenum cofactor biosynthesis, GTP => molybdenum cofactor (M00880)
- Heme biosynthesis, bacteria, glutamyl-tRNA => coproporphyrin III => heme (M00926)
- Pyridoxal phosphate biosynthesis, R5P + glyceraldehyde-3P + glutamine => pyridoxal-P (M00916)
